Gut microbiome atlas model msp_0537: Amino sugar and nucleotide sugar metabolism
Organism: Alistipes sp. An31A & Marseille-P5061 & UBA1813 (metagenomic species pangenome msp_0537)
11 reactions.
The model file names no subsystems; reactions are grouped by the subsystem or pathway that their identifiers have in BiGG, VMH, KEGG or MetaCyc, so a group may be only a fragment of its pathway.

reaction | equation | compartment | EC | gene rule | PMID
rxn00016: Hexosaminidase | H2O + Chitobiose → 2 N-Acetyl-D-glucosamine | cytosol | 3.2.1.52 | - | -
rxn00827: CTP:N-acylneuraminate cytidylyltransferase | CTP + Neu5Ac → PPi + CMP-N-acetylneuraminate | cytosol | 2.7.7.43 | - | -
rxn01485: D-Glucosamine 1-phosphate 1,6-phosphomutase | D-Glucosamine1-phosphate ⇌ D-Glucosamine phosphate | cytosol | 5.4.2.10, 5.4.2.2 | - | -
rxn00552: D-Glucosamine-6-phosphate ketol-isomerase(deaminating) | H2O + D-Glucosamine phosphate ⇌ NH3 + D-fructose-6-phosphate | cytosol | 3.5.99.6 | - | -
rxn02943: CTP:N-acylneuraminate cytidylyltransferase | CTP + NeuNGc → PPi + CMP-NeuNGc | cytosol | 2.7.7.43 | - | -
rxn03638: Acetyl-CoA:D-glucosamine-1-phosphate N-acetyltransferase | Acetyl-CoA + D-Glucosamine1-phosphate → CoA + H+ + N-Acetyl-D-glucosamine1-phosphate | cytosol | 2.3.1.157, 2.3.1.4 | - | -
rxn00293: UTP:N-acetyl-alpha-D-glucosamine-1-phosphate uridylyltransferase | UTP + N-Acetyl-D-glucosamine1-phosphate ⇌ PPi + UDP-N-acetylglucosamine | cytosol | 2.7.7.23 | - | -
rxn00461: Phosphoenolpyruvate:UDP-N-acetyl-D-glucosamine | UDP-N-acetylglucosamine + Phosphoenolpyruvate ⇌ Phosphate + H+ + UDP-N-acetylglucosamine enolpyruvate | cytosol | 2.5.1.7 | - | -
rxn02284: UDP-N-acetylmuramate:NADP+ oxidoreductase | NADH + H+ + UDP-N-acetylglucosamine enolpyruvate → NAD + UDP-MurNAc | cytosol | 1.1.1.158 | - | -
rxn02285: UDP-N-acetylmuramate:NADP+ oxidoreductase | NADPH + H+ + UDP-N-acetylglucosamine enolpyruvate → NADP + UDP-MurNAc | cytosol | 1.1.1.158 | - | -
rxn07476 | Undecaprenylphosphate + UDP-L-Ara4FN ⇌ UDP + Undecaprenyl phosphate alpha-L-Ara4FN | cytosol | 2.7.8.- | - | -